A KEGG organism pathway
Organism: Paraflavitalea soli (Prokaryotes > Bacteria > Bacteroidota > Paraflavitalea) (part 3 of 3)
The steps and any description are KEGG's general ones. This genome's genes are matched to them by orthology.

Further reactions:
  1,2-Diacyl-sn-glycerol <=> Phosphatidate. ATP + 1,2-Diacyl-sn-glycerol <=> ADP + Phosphatidate (R02240, EC 2.7.1.107). Catalysed by diacylglycerol kinase (ATP): D3H65_20510; diacylglycerol kinase (ATP): D3H65_18470, D3H65_19310, D3H65_22135.
  Phosphatidylethanolamine <=> 1,2-Diacyl-sn-glycerol. Phosphatidylethanolamine + H2O <=> 1,2-Diacyl-sn-glycerol + Ethanolamine phosphate (R02052, EC 3.1.4.3). Catalysed by phospholipase C: D3H65_05495, D3H65_30115.
  Phosphatidylethanolamine <=> Phosphatidyl-N-methylethanolamine. S-Adenosyl-L-methionine + Phosphatidylethanolamine <=> S-Adenosyl-L-homocysteine + Phosphatidyl-N-methylethanolamine (R02056, EC 2.1.1.17). Catalysed by phosphatidylethanolamine/phosphatidyl-N-methylethanolamine N-methyltransferase: D3H65_15785.
  Phosphatidyl-N-methylethanolamine <=> Phosphatidyl-N-dimethylethanolamine. S-Adenosyl-L-methionine + Phosphatidyl-N-methylethanolamine <=> S-Adenosyl-L-homocysteine + Phosphatidyl-N-dimethylethanolamine (R03424, EC 2.1.1.71). Catalysed by phosphatidylethanolamine/phosphatidyl-N-methylethanolamine N-methyltransferase: D3H65_15785.
  Phosphatidyl-N-dimethylethanolamine <=> Phosphatidylcholine. S-Adenosyl-L-methionine + Phosphatidyl-N-dimethylethanolamine <=> S-Adenosyl-L-homocysteine + Phosphatidylcholine (R01320, EC 2.1.1.71). Catalysed by phosphatidylethanolamine/phosphatidyl-N-methylethanolamine N-methyltransferase: D3H65_15785.
  ADP <=> ATP. ATP + NDP <=> ADP + Nucleoside triphosphate (R00331, EC 2.7.4.6). Catalysed by nucleoside-diphosphate kinase: D3H65_04525.
  L-Ornithine <=> L-Glutamate 5-semialdehyde. L-Ornithine + 2-Oxoglutarate <=> L-Glutamate 5-semialdehyde + L-Glutamate (R00667, EC 2.6.1.13). Catalysed by ornithine--oxo-acid transaminase: rocD (D3H65_01865).
  L-Glutamate 5-semialdehyde <=> L-Glutamyl 5-phosphate. L-Glutamate 5-semialdehyde + Orthophosphate + NADP+ <=> L-Glutamyl 5-phosphate + NADPH + H+ (R03313, EC 1.2.1.41). Catalysed by glutamate-5-semialdehyde dehydrogenase: D3H65_00145.
  N-Acetyl-L-glutamate 5-semialdehyde <=> N-Acetyl-L-glutamate 5-phosphate. N-Acetyl-L-glutamate 5-semialdehyde + Orthophosphate + NADP+ <=> N-Acetyl-L-glutamate 5-phosphate + NADPH + H+ (R03443, EC 1.2.1.38). Catalysed by N-acetyl-gamma-glutamyl-phosphate reductase: D3H65_20705.
  sn-Glycerol 3-phosphate <=> Glycerone phosphate. sn-Glycerol 3-phosphate + NAD+ <=> Glycerone phosphate + NADH + H+ (R00842, EC 1.1.1.94). Catalysed by glycerol-3-phosphate dehydrogenase (NAD(P)+): D3H65_26075.
  sn-Glycerol 3-phosphate <=> Glycerone phosphate. sn-Glycerol 3-phosphate + NADP+ <=> Glycerone phosphate + NADPH + H+ (R00844, EC 1.1.1.94). Catalysed by glycerol-3-phosphate dehydrogenase (NAD(P)+): D3H65_26075.
  sn-Glycerol 3-phosphate <=> Glycerone phosphate. sn-Glycerol 3-phosphate + FAD <=> Glycerone phosphate + FADH2 (R00848, EC 1.1.5.3). Catalysed by glycerol-3-phosphate dehydrogenase: D3H65_20570.
  sn-Glycerol 3-phosphate <=> 1-Acyl-sn-glycerol 3-phosphate. Acyl phosphate + sn-Glycerol 3-phosphate <=> 1-Acyl-sn-glycerol 3-phosphate + Orthophosphate (R12241, EC 2.3.1.275). Catalysed by acyl phosphate:glycerol-3-phosphate acyltransferase: plsY (D3H65_09795).
  D-Ribulose 5-phosphate <=> D-Xylulose 5-phosphate (R01529, EC 5.1.3.1). Catalysed by ribulose-phosphate 3-epimerase: D3H65_31125.
  2-Polyprenyl-6-methoxy-1,4-benzoquinone <=> 2-Polyprenyl-3-methyl-6-methoxy-1,4-benzoquinone. 2-Polyprenyl-6-methoxy-1,4-benzoquinone + S-Adenosyl-L-methionine <=> 2-Polyprenyl-3-methyl-6-methoxy-1,4-benzoquinone + S-Adenosyl-L-homocysteine (R08774). Catalysed by demethylmenaquinone methyltransferase / 2-methoxy-6-polyprenyl-1,4-benzoquinol methylase: ubiE.
  D-Fructose 6-phosphate <=> D-Fructose 1,6-bisphosphate. ATP + D-Fructose 6-phosphate <=> ADP + D-Fructose 1,6-bisphosphate (R00756, EC 2.7.1.11). Catalysed by 6-phosphofructokinase 1: pfkA (D3H65_02900); 6-phosphofructokinase 2: D3H65_08590.
  D-Fructose 1,6-bisphosphate <=> Glycerone phosphate + D-Glyceraldehyde 3-phosphate (R01068, EC 4.1.2.13). Catalysed by fructose-bisphosphate aldolase, class II: D3H65_30840; fructose-bisphosphate aldolase, class I: D3H65_30835.
  D-Glyceraldehyde 3-phosphate <=> Glycerone phosphate (R01015, EC 5.3.1.1). Catalysed by triosephosphate isomerase (TIM): D3H65_03195.
  D-Glyceraldehyde 3-phosphate <=> 3-Phospho-D-glyceroyl phosphate. D-Glyceraldehyde 3-phosphate + Orthophosphate + NAD+ <=> 3-Phospho-D-glyceroyl phosphate + NADH + H+ (R01061, EC 1.2.1.12). Catalysed by glyceraldehyde 3-phosphate dehydrogenase (phosphorylating): gap (D3H65_01640), gap (D3H65_18635), D3H65_31760.
  D-Glyceraldehyde 3-phosphate + D-Fructose 6-phosphate <=> D-Erythrose 4-phosphate + D-Xylulose 5-phosphate. D-Fructose 6-phosphate + D-Glyceraldehyde 3-phosphate <=> D-Erythrose 4-phosphate + D-Xylulose 5-phosphate (R01067, EC 2.2.1.1). Catalysed by transketolase: D3H65_25570, D3H65_26260.
  D-Glyceraldehyde 3-phosphate + Sedoheptulose 7-phosphate <=> D-Xylulose 5-phosphate + D-Ribose 5-phosphate. Sedoheptulose 7-phosphate + D-Glyceraldehyde 3-phosphate <=> D-Ribose 5-phosphate + D-Xylulose 5-phosphate (R01641, EC 2.2.1.1). Catalysed by transketolase: D3H65_25570, D3H65_26260.
  D-Ribose 5-phosphate <=> 5-Phospho-alpha-D-ribose 1-diphosphate. ATP + D-Ribose 5-phosphate <=> AMP + 5-Phospho-alpha-D-ribose 1-diphosphate (R01049, EC 2.7.6.1). Catalysed by ribose-phosphate pyrophosphokinase: D3H65_29380.
  D-Ribose 5-phosphate <=> D-Ribulose 5-phosphate (R01056, EC 5.3.1.6). Catalysed by ribose 5-phosphate isomerase A: rpiA (D3H65_18875); ribose 5-phosphate isomerase B: rpiB (D3H65_21775).
  D-Glyceraldehyde 3-phosphate + Sedoheptulose 7-phosphate <=> D-Erythrose 4-phosphate + D-Fructose 6-phosphate. Sedoheptulose 7-phosphate + D-Glyceraldehyde 3-phosphate <=> D-Erythrose 4-phosphate + D-Fructose 6-phosphate (R08575, EC 2.2.1.2). Catalysed by transaldolase: fsa (D3H65_31700).
  D-Fructose 6-phosphate <=> D-Fructose 1,6-bisphosphate. D-Fructose 1,6-bisphosphate + H2O <=> D-Fructose 6-phosphate + Orthophosphate (R00762, EC 3.1.3.11). Catalysed by fructose-1,6-bisphosphatase I: D3H65_11370.
  2-Oxoadipate <=> Glutaryl-CoA. 2-Oxoadipate + CoA + NAD+ <=> Glutaryl-CoA + CO2 + NADH + H+ (R01933, EC 1.2.1.-). Catalysed by dihydrolipoyl dehydrogenase: lpdA; 2-oxoglutarate dehydrogenase E2 component (dihydrolipoamide succinyltransferase): D3H65_14425, D3H65_17995.
  Glutaryl-CoA <=> Crotonoyl-CoA. Glutaryl-CoA + Electron-transferring flavoprotein <=> Crotonoyl-CoA + Reduced electron-transferring flavoprotein + CO2 (R02488, EC 1.3.8.6). Catalysed by glutaryl-CoA dehydrogenase: D3H65_30750.
  Deacetylcephalosporin C <=> Cephalosporin C. Cephalosporin C + H2O <=> Deacetylcephalosporin C + Acetate (R03062, EC 3.1.1.41). Catalysed by cephalosporin-C deacetylase: D3H65_02020.
  Indole <=> L-Tryptophan. L-Serine + Indole <=> L-Tryptophan + H2O (R00674, EC 4.2.1.20). Catalysed by tryptophan synthase alpha chain: D3H65_32020; tryptophan synthase beta chain: trpB.
  L-Arginine <=> L-Citrulline. L-Arginine + H2O <=> L-Citrulline + Ammonia (R00552, EC 3.5.3.6). Catalysed by arginine deiminase: D3H65_02935.
  L-Arginine <=> Agmatine. L-Arginine <=> Agmatine + CO2 (R00566, EC 4.1.1.19). Catalysed by arginine decarboxylase: D3H65_12830.
  Agmatine <=> Putrescine. Agmatine + H2O <=> Putrescine + Urea (R01157, EC 3.5.3.11). Catalysed by agmatinase: D3H65_03220.
  Agmatine <=> N-Carbamoylputrescine. Agmatine + H2O <=> N-Carbamoylputrescine + Ammonia (R01416, EC 3.5.3.12). Catalysed by agmatine deiminase: D3H65_14260.
  Prephenate <=> 3-(4-Hydroxyphenyl)pyruvate. Prephenate + NAD+ <=> 3-(4-Hydroxyphenyl)pyruvate + CO2 + NADH + H+ (R01728, EC 1.3.1.12). Catalysed by prephenate dehydrogenase: D3H65_31005.
  Isocitrate <=> Oxalosuccinate. Isocitrate + NADP+ <=> Oxalosuccinate + NADPH + H+ (R01899, EC 1.1.1.42). Catalysed by isocitrate dehydrogenase: D3H65_20045, D3H65_26230.
  Oxalosuccinate <=> 2-Oxoglutarate. Oxalosuccinate <=> 2-Oxoglutarate + CO2 (R00268, EC 1.1.1.42). Catalysed by isocitrate dehydrogenase: D3H65_20045, D3H65_26230.
  (S)-Malate <=> Fumarate. (S)-Malate <=> Fumarate + H2O (R01082, EC 4.2.1.2). Catalysed by fumarate hydratase, class II: fumC (D3H65_26550).
  D-Glucose 1-phosphate <=> alpha-D-Glucose 6-phosphate (R00959, EC 5.4.2.2). Catalysed by phosphoglucomutase: D3H65_13015.
  alpha-D-Glucose 6-phosphate <=> beta-D-Glucose 6-phosphate (R02739, EC 5.3.1.9). Catalysed by glucose-6-phosphate isomerase: D3H65_07115.
  beta-D-Glucose 6-phosphate <=> D-Glucono-1,5-lactone 6-phosphate. beta-D-Glucose 6-phosphate + NADP+ <=> D-Glucono-1,5-lactone 6-phosphate + NADPH + H+ (R02736, EC 1.1.1.363, 1.1.1.49). Catalysed by glucose-6-phosphate 1-dehydrogenase: zwf (D3H65_15490), D3H65_22235.
  D-Glucono-1,5-lactone 6-phosphate <=> 6-Phospho-D-gluconate. D-Glucono-1,5-lactone 6-phosphate + H2O <=> 6-Phospho-D-gluconate (R02035, EC 3.1.1.31). Catalysed by 6-phosphogluconolactonase: pgl (D3H65_22240); 6-phosphogluconolactonase: D3H65_07665.
  6-Phospho-D-gluconate <=> D-Ribulose 5-phosphate. 6-Phospho-D-gluconate + NADP+ <=> D-Ribulose 5-phosphate + CO2 + NADPH + H+ (R01528, EC 1.1.1.44). Catalysed by 6-phosphogluconate dehydrogenase: D3H65_22230.
  6-Phospho-D-gluconate <=> D-Ribulose 5-phosphate. 6-Phospho-D-gluconate + NAD+ <=> D-Ribulose 5-phosphate + CO2 + NADH + H+ (R10221, EC 1.1.1.343). Catalysed by 6-phosphogluconate dehydrogenase: D3H65_22230.
  beta-D-Glucose 6-phosphate <=> D-Glucono-1,5-lactone 6-phosphate. beta-D-Glucose 6-phosphate + NAD+ <=> D-Glucono-1,5-lactone 6-phosphate + NADH + H+ (R10907, EC 1.1.1.363). Catalysed by glucose-6-phosphate 1-dehydrogenase: zwf, D3H65_22235.
  alpha-D-Glucose 6-phosphate <=> beta-D-Fructose 6-phosphate (R02740, EC 5.3.1.9). Catalysed by glucose-6-phosphate isomerase: D3H65_07115.
  alpha-D-Glucose 6-phosphate <=> D-Fructose 6-phosphate (R13199, EC 5.3.1.9). Catalysed by glucose-6-phosphate isomerase: D3H65_07115.
  D-Glucose 1-phosphate <=> D-Glucose 6-phosphate (R08639, EC 5.4.2.2). Catalysed by phosphoglucomutase: D3H65_13015.
  D-Glucose 6-phosphate <=> D-Glucose. ATP + D-Glucose <=> ADP + D-Glucose 6-phosphate (R00299, EC 2.7.1.2). Catalysed by glucokinase: glk (D3H65_03865); glucokinase: D3H65_11010.
  D-Glucono-1,5-lactone <=> D-Gluconic acid. D-Glucono-1,5-lactone + H2O <=> D-Gluconic acid (R01519, EC 3.1.1.17). Catalysed by gluconolactonase: D3H65_00175, D3H65_07960, D3H65_30360.
  D-Gluconic acid <=> 6-Phospho-D-gluconate. ATP + D-Gluconic acid <=> ADP + 6-Phospho-D-gluconate (R01737, EC 2.7.1.12). Catalysed by gluconokinase: D3H65_15935, D3H65_31430.
  D-Glucose <=> D-Glucono-1,5-lactone. D-Glucose + Ubiquinone <=> D-Glucono-1,5-lactone + Ubiquinol (R06620, EC 1.1.5.2). Catalysed by quinoprotein glucose dehydrogenase: D3H65_04020, D3H65_13000, D3H65_28080, D3H65_30365.
  D-Glucose 6-phosphate <=> D-Fructose 6-phosphate (R00771, EC 5.3.1.9). Catalysed by glucose-6-phosphate isomerase: D3H65_07115.
  D-Glucose 6-phosphate <=> 1D-myo-Inositol 3-phosphate (R07324, EC 5.5.1.4). Catalysed by myo-inositol-1-phosphate synthase: D3H65_09890.
  1D-myo-Inositol 3-phosphate <=> myo-Inositol. 1D-myo-Inositol 3-phosphate + H2O <=> myo-Inositol + Orthophosphate (R01187, EC 3.1.3.25). Catalysed by myo-inositol-1(or 4)-monophosphatase: D3H65_23085.
  Starch <=> D-Glucose 1-phosphate. Starch + Orthophosphate <=> Amylose + D-Glucose 1-phosphate (R02111, EC 2.4.1.1). Catalysed by glycogen phosphorylase: glgP (D3H65_08680), glgP (D3H65_15040); 4-alpha-glucanotransferase: D3H65_12290.
  Starch <=> Maltose + Dextrin. Starch <=> Dextrin + Maltose (R02112, EC 3.2.1.1). Catalysed by alpha-amylase: D3H65_20005, D3H65_31425, D3H65_32200.
  Maltodextrin <=> Maltose. Maltodextrin + H2O <=> Maltose (R11262, EC 3.2.1.1). Catalysed by alpha-amylase: D3H65_20005, D3H65_31425, D3H65_32200.
  alpha,alpha-Trehalose <=> D-Glucose. alpha,alpha-Trehalose + H2O <=> 2 D-Glucose (R00010, EC 3.2.1.28). Catalysed by alpha,alpha-trehalase: treF (D3H65_25055).
  L-Homoserine <=> O-Succinyl-L-homoserine. Succinyl-CoA + L-Homoserine <=> CoA + O-Succinyl-L-homoserine (R01777, EC 2.3.1.46). Catalysed by homoserine O-acetyltransferase/O-succinyltransferase: metX (D3H65_05555), metX (D3H65_19920).
  Succinate <=> Succinyl-CoA. ATP + Succinate + CoA <=> ADP + Orthophosphate + Succinyl-CoA (R00405, EC 6.2.1.5). Catalysed by succinyl-CoA synthetase alpha subunit: D3H65_18300; succinyl-CoA synthetase beta subunit: D3H65_32105.
  Succinate <=> Fumarate. Quinone + Succinate <=> Hydroquinone + Fumarate (R02164, EC 1.3.5.1). Catalysed by succinate dehydrogenase flavoprotein subunit: D3H65_13850; succinate dehydrogenase iron-sulfur subunit: D3H65_13845; succinate dehydrogenase cytochrome b subunit: D3H65_13855.
  L-Threonine <=> Glycine. L-Threonine <=> Glycine + Acetaldehyde (R00751, EC 4.1.2.48). Catalysed by threonine aldolase: D3H65_02750, D3H65_07120.
  L-Threonine <=> 2-Oxobutanoate. L-Threonine <=> 2-Oxobutanoate + Ammonia (R00996, EC 4.3.1.19). Catalysed by threonine dehydratase: ilvA.
  beta-Citronellol <=> (R)-(+)-Citronellal. beta-Citronellol + NAD+ <=> (R)-(+)-Citronellal + NADH + H+ (R10125, EC 1.1.1.-). Catalysed by citronellol/citronellal dehydrogenase: D3H65_21910.
  Links Echinenone and 3'-Hydroxyechinenone. Echinenone + 2 Reduced ferredoxin + H+ + Oxygen <=> 3'-Hydroxyechinenone + 2 Oxidized ferredoxin + H2O (R07561, EC 1.14.15.24). Catalysed by beta-carotene 3-hydroxylase: D3H65_25865.
  Links 3'-Hydroxyechinenone and Adonixanthin. 3'-Hydroxyechinenone + 2 Reduced ferredoxin + H+ + Oxygen <=> Adonixanthin + 2 Oxidized ferredoxin + H2O (R07569, EC 1.14.15.24). Catalysed by beta-carotene 3-hydroxylase: D3H65_25865.
  Echinenone <=> 3-Hydroxyechinenone. Echinenone + 2 Reduced ferredoxin + H+ + Oxygen <=> 3-Hydroxyechinenone + 2 Oxidized ferredoxin + H2O (R07562, EC 1.14.15.24). Catalysed by beta-carotene 3-hydroxylase: D3H65_25865.
  3-Hydroxyechinenone <=> Adonixanthin. 3-Hydroxyechinenone + 2 Reduced ferredoxin + H+ + Oxygen <=> Adonixanthin + 2 Oxidized ferredoxin + H2O (R07570, EC 1.14.15.24). Catalysed by beta-carotene 3-hydroxylase: D3H65_25865.
  Penicillin <=> 6-Aminopenicillanate. Penicillin + H2O <=> Carboxylate + 6-Aminopenicillanate (R02170, EC 3.5.1.11). Catalysed by penicillin G amidase: D3H65_07730, D3H65_11460.
  Penicillin <=> Penicilloic acid. Penicillin + H2O <=> Penicilloic acid (R06363, EC 3.5.2.6). Catalysed by beta-lactamase class A: D3H65_00300, D3H65_23030.
  Fe-coproporphyrin III <=> Coproporphyrin III. Fe-coproporphyrin III + 2 H+ <=> Coproporphyrin III + Fe2+ (R11329, EC 4.99.1.9). Catalysed by protoporphyrin/coproporphyrin ferrochelatase: D3H65_25500.
  Aminofructose 6-phosphate <=> Iminoerythrose 4-phosphate. Aminofructose 6-phosphate + D-Ribose 5-phosphate <=> Iminoerythrose 4-phosphate + Sedoheptulose 7-phosphate (R06590, EC 2.2.1.1). Catalysed by transketolase: D3H65_25570, D3H65_26260.
  AMP <=> ADP. ATP + AMP <=> 2 ADP (R00127, EC 2.7.4.3). Catalysed by adenylate kinase: D3H65_24575.
  IMP <=> 1-(5'-Phosphoribosyl)-5-formamido-4-imidazolecarboxamide. IMP + H2O <=> 1-(5'-Phosphoribosyl)-5-formamido-4-imidazolecarboxamide (R01127, EC 3.5.4.10). Catalysed by phosphoribosylaminoimidazolecarboxamide formyltransferase / IMP cyclohydrolase: purH (D3H65_20875).
  IMP <=> Xanthosine 5'-phosphate. IMP + NAD+ + H2O <=> Xanthosine 5'-phosphate + NADH + H+ (R01130, EC 1.1.1.205). Catalysed by IMP dehydrogenase: D3H65_29295.
  Xanthosine 5'-phosphate <=> Xanthine. Xanthosine 5'-phosphate + Diphosphate <=> Xanthine + 5-Phospho-alpha-D-ribose 1-diphosphate (R02142, EC 2.4.2.8). Catalysed by hypoxanthine phosphoribosyltransferase: hpt (D3H65_27740).
  Xanthosine 5'-phosphate <=> Xanthosine. Xanthosine 5'-phosphate + H2O <=> Xanthosine + Orthophosphate (R02719, EC 3.1.3.5). Catalysed by 5'/3'-nucleotidase: surE (D3H65_18840), surE (D3H65_24765).
  Xanthosine <=> Xanthine. Xanthosine + Orthophosphate <=> Xanthine + alpha-D-Ribose 1-phosphate (R02297, EC 2.4.2.1). Catalysed by purine-nucleoside phosphorylase: D3H65_32115.
  L-Asparagine <=> L-Aspartate. L-Asparagine + H2O <=> L-Aspartate + Ammonia (R00485, EC 3.5.1.1). Catalysed by L-asparaginase: D3H65_23230; L-asparaginase / beta-aspartyl-peptidase: D3H65_02225.
  Sulfate <=> Adenylyl sulfate. ATP + Sulfate <=> Diphosphate + Adenylyl sulfate (R00529, EC 2.7.7.4). Catalysed by sulfate adenylyltransferase subunit 1: D3H65_19950; sulfate adenylyltransferase subunit 2: cysD (D3H65_19955).
  L-Asparagine <=> L-Aspartate. ATP + L-Aspartate + L-Glutamine + H2O <=> AMP + Diphosphate + L-Asparagine + L-Glutamate (R00578, EC 6.3.5.4). Catalysed by asparagine synthase (glutamine-hydrolysing): asnB (D3H65_21740), asnB (D3H65_25425).
  N-Acetylornithine <=> L-Ornithine. N-Acetylornithine + H2O <=> Acetate + L-Ornithine (R00669, EC 3.5.1.16). Catalysed by acetylornithine deacetylase: D3H65_20725.
  Ethanol <=> Acetaldehyde. Ethanol + NADP+ <=> Acetaldehyde + NADPH + H+ (R00746, EC 1.1.1.2). Catalysed by alcohol dehydrogenase (NADP+): D3H65_12085.
  Ethanol <=> Acetaldehyde. Ethanol + NAD+ <=> Acetaldehyde + NADH + H+ (R00754, EC 1.1.1.1). Catalysed by alcohol dehydrogenase, propanol-preferring: D3H65_08720.
  5-Phosphoribosylamine <=> 5-Phospho-alpha-D-ribose 1-diphosphate. 5-Phosphoribosylamine + Diphosphate + L-Glutamate <=> L-Glutamine + 5-Phospho-alpha-D-ribose 1-diphosphate + H2O (R01072, EC 2.4.2.14). Catalysed by amidophosphoribosyltransferase: D3H65_24365.
  L-Leucine <=> 4-Methyl-2-oxopentanoate. L-Leucine + 2-Oxoglutarate <=> 4-Methyl-2-oxopentanoate + L-Glutamate (R01090, EC 2.6.1.42). Catalysed by branched-chain amino acid aminotransferase: D3H65_14705, D3H65_19340, D3H65_24655, ilvE, D3H65_29195.
  alpha-D-Glucose <=> beta-D-Glucose (R01602, EC 5.1.3.3). Catalysed by aldose 1-epimerase: D3H65_12350, D3H65_25005, D3H65_30215.
  beta-D-Glucose <=> beta-D-Glucose 6-phosphate. ATP + beta-D-Glucose <=> ADP + beta-D-Glucose 6-phosphate (R01600, EC 2.7.1.2). Catalysed by glucokinase: glk; glucokinase: D3H65_11010.
  alpha-D-Glucose <=> alpha-D-Glucose 6-phosphate. ATP + alpha-D-Glucose <=> ADP + alpha-D-Glucose 6-phosphate (R01786, EC 2.7.1.2). Catalysed by glucokinase: glk; glucokinase: D3H65_11010.
  N-Acetylornithine <=> N-Acetyl-L-glutamate 5-semialdehyde. N-Acetylornithine + 2-Oxoglutarate <=> N-Acetyl-L-glutamate 5-semialdehyde + L-Glutamate (R02283, EC 2.6.1.11). Catalysed by acetylornithine/N-succinyldiaminopimelate aminotransferase: D3H65_20710.
  Bilirubin beta-diglucuronide <=> D-Urobilinogen. Bilirubin beta-diglucuronide + 2 H2O + 3 Reduced acceptor <=> D-Urobilinogen + 2 D-Glucuronate + 3 Acceptor (R04979, EC 3.2.1.31). Catalysed by beta-glucuronidase: D3H65_17080.
  Prunasin <=> Mandelonitrile. Prunasin + H2O <=> Mandelonitrile + D-Glucose (R02558, EC 3.2.1.21). Catalysed by beta-glucosidase: D3H65_00795, D3H65_08900, D3H65_11850, bglX.
  Prunasin <=> Amygdalin. Prunasin + D-Glucose <=> Amygdalin + H2O (R02985, EC 3.2.1.21). Catalysed by beta-glucosidase: D3H65_00795, D3H65_08900, D3H65_11850, bglX.
  (S)-3-Hydroxybutanoyl-CoA <=> Crotonoyl-CoA. (S)-3-Hydroxybutanoyl-CoA <=> Crotonoyl-CoA + H2O (R03026, EC 4.2.1.150). Catalysed by short-chain-enoyl-CoA hydratase: D3H65_26580.
  5-Phosphoribosylamine <=> 5'-Phosphoribosylglycinamide. ATP + 5-Phosphoribosylamine + Glycine <=> ADP + Orthophosphate + 5'-Phosphoribosylglycinamide (R04144, EC 6.3.4.13). Catalysed by phosphoribosylamine---glycine ligase: D3H65_26250.
  5'-Phosphoribosylglycinamide <=> 5'-Phosphoribosyl-N-formylglycinamide. 10-Formyltetrahydrofolate + 5'-Phosphoribosylglycinamide <=> Tetrahydrofolate + 5'-Phosphoribosyl-N-formylglycinamide (R04325, EC 2.1.2.2). Catalysed by phosphoribosylglycinamide formyltransferase 1: D3H65_22395.
  5'-Phosphoribosyl-N-formylglycinamide <=> 2-(Formamido)-N1-(5'-phosphoribosyl)acetamidine. ATP + 5'-Phosphoribosyl-N-formylglycinamide + L-Glutamine + H2O <=> ADP + Orthophosphate + 2-(Formamido)-N1-(5'-phosphoribosyl)acetamidine + L-Glutamate (R04463, EC 6.3.5.3). Catalysed by phosphoribosylformylglycinamidine synthase subunit PurS: purS (D3H65_27945); phosphoribosylformylglycinamidine synthase subunit PurQ / glutaminase: purQ; phosphoribosylformylglycinamidine synthase subunit PurL: purL (D3H65_14795).
  2-(Formamido)-N1-(5'-phosphoribosyl)acetamidine <=> Aminoimidazole ribotide. ATP + 2-(Formamido)-N1-(5'-phosphoribosyl)acetamidine <=> ADP + Orthophosphate + Aminoimidazole ribotide (R04208, EC 6.3.3.1). Catalysed by phosphoribosylformylglycinamidine cyclo-ligase: D3H65_13795.
  Aminoimidazole ribotide <=> 5-Carboxyamino-1-(5-phospho-D-ribosyl)imidazole. ATP + Aminoimidazole ribotide + HCO3- <=> ADP + Orthophosphate + 5-Carboxyamino-1-(5-phospho-D-ribosyl)imidazole (R07404, EC 6.3.4.18). Catalysed by 5-(carboxyamino)imidazole ribonucleotide synthase: D3H65_12310.
  5-Carboxyamino-1-(5-phospho-D-ribosyl)imidazole <=> 1-(5-Phospho-D-ribosyl)-5-amino-4-imidazolecarboxylate (R07405, EC 5.4.99.18). Catalysed by 5-(carboxyamino)imidazole ribonucleotide mutase: purE (D3H65_12330).
  1-(5-Phospho-D-ribosyl)-5-amino-4-imidazolecarboxylate <=> 1-(5'-Phosphoribosyl)-5-amino-4-(N-succinocarboxamide)-imidazole. ATP + 1-(5-Phospho-D-ribosyl)-5-amino-4-imidazolecarboxylate + L-Aspartate <=> ADP + Orthophosphate + 1-(5'-Phosphoribosyl)-5-amino-4-(N-succinocarboxamide)-imidazole (R04591, EC 6.3.2.6). Catalysed by phosphoribosylaminoimidazole-succinocarboxamide synthase: D3H65_07655.
  1-(5'-Phosphoribosyl)-5-amino-4-(N-succinocarboxamide)-imidazole <=> 1-(5'-Phosphoribosyl)-5-amino-4-imidazolecarboxamide. 1-(5'-Phosphoribosyl)-5-amino-4-(N-succinocarboxamide)-imidazole <=> Fumarate + 1-(5'-Phosphoribosyl)-5-amino-4-imidazolecarboxamide (R04559, EC 4.3.2.2). Catalysed by adenylosuccinate lyase: D3H65_08440.
  1-(5'-Phosphoribosyl)-5-amino-4-imidazolecarboxamide <=> 1-(5'-Phosphoribosyl)-5-formamido-4-imidazolecarboxamide. 10-Formyltetrahydrofolate + 1-(5'-Phosphoribosyl)-5-amino-4-imidazolecarboxamide <=> Tetrahydrofolate + 1-(5'-Phosphoribosyl)-5-formamido-4-imidazolecarboxamide (R04560, EC 2.1.2.3). Catalysed by phosphoribosylaminoimidazolecarboxamide formyltransferase / IMP cyclohydrolase: purH.
  2-Octaprenyl-6-methoxy-1,4-benzoquinone <=> 2-Octaprenyl-3-methyl-6-methoxy-1,4-benzoquinone. 2-Octaprenyl-6-methoxy-1,4-benzoquinone + S-Adenosyl-L-methionine <=> 2-Octaprenyl-3-methyl-6-methoxy-1,4-benzoquinone + S-Adenosyl-L-homocysteine (R04990). Catalysed by demethylmenaquinone methyltransferase / 2-methoxy-6-polyprenyl-1,4-benzoquinol methylase: ubiE.
  Lathosterol <=> 7-Dehydrocholesterol. Lathosterol + 2 Ferrocytochrome b5 + Oxygen + 2 H+ <=> 7-Dehydrocholesterol + 2 Ferricytochrome b5 + 2 H2O (R07215, EC 1.14.19.20). Catalysed by Delta7-sterol 5-desaturase: D3H65_06845.
  D-Fructose <=> D-Fructose 6-phosphate. ATP + D-Fructose <=> ADP + D-Fructose 6-phosphate (R00760, EC 2.7.1.4). Catalysed by fructokinase: D3H65_22955.
  Sucrose <=> D-Fructose. Sucrose + H2O <=> D-Fructose + D-Glucose (R00801, EC 3.2.1.20). Catalysed by alpha-glucosidase: D3H65_02715, D3H65_08850, D3H65_09025, D3H65_09205, D3H65_12615, D3H65_17090, D3H65_18900, D3H65_29495.
  UDP-glucose <=> alpha,alpha'-Trehalose 6-phosphate. UDP-glucose + alpha-D-Glucose 6-phosphate <=> UDP + alpha,alpha'-Trehalose 6-phosphate (R02737, EC 2.4.1.15). Catalysed by trehalose 6-phosphate synthase/phosphatase: D3H65_12970.
  alpha,alpha'-Trehalose 6-phosphate <=> alpha,alpha-Trehalose. alpha,alpha'-Trehalose 6-phosphate + H2O <=> alpha,alpha-Trehalose + Orthophosphate (R02778, EC 3.1.3.12). Catalysed by trehalose 6-phosphate synthase/phosphatase: D3H65_12970.
  (S)-3-Methyl-2-oxopentanoic acid + Enzyme N6-(lipoyl)lysine <=> [Dihydrolipoyllysine-residue (2-methylpropanoyl)transferase] S-(2-methylbutanoyl)dihydrolipoyllysine + CO2 (R04225, EC 1.2.4.4). Catalysed by 2-oxoisovalerate dehydrogenase E1 component: D3H65_22495, D3H65_29400.
  Prephytoene diphosphate <=> all-trans-Phytoene + Diphosphate (R07270, EC 2.5.1.32). Catalysed by 15-cis-phytoene synthase: D3H65_20265, D3H65_25855.
  Episterol + 2 Ferrocytochrome b5 + Oxygen + 2 H+ <=> 5,7,24(28)-Ergostatrienol + 2 Ferricytochrome b5 + 2 H2O (R07505). Catalysed by Delta7-sterol 5-desaturase: D3H65_06845.
  Enzyme N6-(dihydrolipoyl)lysine + NAD+ <=> Enzyme N6-(lipoyl)lysine + NADH + H+ (R07618, EC 1.8.1.4). Catalysed by dihydrolipoyl dehydrogenase: lpdA.

Other genes on the map:
  plsX (D3H65_13630): phosphate acyltransferase PlsX [K03621; EC 2.3.1.274]
  D3H65_14265: acyltransferase [K12251; EC 3.5.1.53]
  D3H65_12805: hypothetical protein [K21162]
  D3H65_21465: hypothetical protein [K21162]
  D3H65_24635: CRTAC1 family protein [K21162]
  D3H65_28315: RNA-binding protein [K21162]

The pathway described above: Biosynthesis of secondary metabolites - Paraflavitalea soli
KEGG pathway pseg01110

Modules complete in this genome:
  Lysine biosynthesis, DAP aminotransferase pathway, aspartate => lysine (M00527)
  Valine/isoleucine biosynthesis, pyruvate => valine / 2-oxobutanoate => isoleucine (M00019)
  Tryptophan biosynthesis, chorismate => tryptophan (M00023)
  C10-C20 isoprenoid biosynthesis, bacteria (M00364)
  Histidine biosynthesis, PRPP => histidine (M00026)
  Pantothenate biosynthesis, valine/L-aspartate => pantothenate (M00119)
  Threonine biosynthesis, aspartate => homoserine => threonine (M00018)
  Heme biosynthesis, plants and bacteria, glutamate => heme (M00121)
  C5 isoprenoid biosynthesis, non-mevalonate pathway (M00096)
  Lycopene biosynthesis, geranylgeranyl-PP => lycopene (M00097)
  Trehalose biosynthesis, D-glucose-1P => trehalose (M00565)
  Leucine biosynthesis, 2-oxoisovalerate => 2-oxoisocaproate (M00432)
  Siroheme biosynthesis, glutamyl-tRNA => siroheme (M00846)
  dTDP-L-Rha biosynthesis, Glc-1P => dTDP-L-Rha (M00793)
  Zeaxanthin biosynthesis, lycopene => beta-carotene => zeaxanthin (M01045)
